Lactobacillus plantarum strain AG30 (Tjmoutinho/Lactobacillus): Alanine, aspartate and glutamate metabolism
Organism: Lactiplantibacillus plantarum
14 reactions and 24 genes.
The model file names no subsystems; reactions are grouped by the subsystem or pathway that their identifiers have in BiGG, VMH, KEGG or MetaCyc, so a group may be only a fragment of its pathway.

1. Succinate-semialdehyde:NADP+ oxidoreductase (rxn00509_c), EC 1.2.1.16, 1.2.1.79
   H2O + NADP + 4-Oxobutanoate → NADPH + Succinate + 2 H+  (cytosol)
   Genes: 1590_._141_._peg_._2204

2. N-Acetyl-L-aspartate amidohydrolase (rxn00345_c), EC 3.5.1.15
   H2O + N-Acetyl-L-aspartate ⇌ Acetate + L-Aspartate  (cytosol)
   Genes: 1590_._141_._peg_._2628

3. L-aspartate:L-glutamine amido-ligase (AMP-forming) (rxn00416_c), EC 6.3.5.4
   H2O + ATP + L-Aspartate + L-Glutamine → PPi + AMP + L-Glutamate + 2 H+ + L-Asparagine  (cytosol)
   Genes: 1590_._141_._peg_._2209 or 1590_._141_._peg_._468

4. L-Glutamate:ammonia ligase (ADP-forming) (rxn00187_c), EC 6.3.1.2
   ATP + NH3 + L-Glutamate → ADP + Phosphate + L-Glutamine + H+  (cytosol)
   Genes: 1590_._141_._peg_._825 or 1590_._141_._peg_._910

5. L-Glutamate:NADP+ oxidoreductase (deaminating) (rxn00184_c), EC 1.4.1.3, 1.4.1.4
   H2O + NADP + L-Glutamate ⇌ NADPH + NH3 + 2-Oxoglutarate + H+  (cytosol)
   Genes: 1590_._141_._peg_._842

6. L-Aspartate:2-oxoglutarate aminotransferase (rxn00260_c), EC 2.6.1.1
   2-Oxoglutarate + L-Aspartate ⇌ L-Glutamate + Oxaloacetate  (cytosol)
   Genes: 1590_._141_._peg_._1052 or 1590_._141_._peg_._2571 or 1590_._141_._peg_._2572 or 1590_._141_._peg_._3310 or 1590_._141_._peg_._3312 or 1590_._141_._peg_._3392 or 1590_._141_._peg_._565

7. L-glutamate 1-carboxy-lyase (4-aminobutanoate-forming) (rxn00194_c), EC 4.1.1.15
   L-Glutamate + H+ → CO2 + GABA  (cytosol)
   Genes: 1590_._141_._peg_._1904

8. L-Asparagine amidohydrolase (rxn00342_c), EC 3.5.1.1, 3.5.1.38
   H2O + L-Asparagine → NH3 + L-Aspartate  (cytosol)
   Genes: 1590_._141_._peg_._2526

9. L-Aspartate:ammonia ligase (AMP-forming) (rxn00340_c), EC 6.3.1.1, 6.3.5.4
   ATP + NH3 + L-Aspartate → PPi + AMP + 2 H+ + L-Asparagine  (cytosol)
   Genes: 1590_._141_._peg_._488

10. L-Citrulline:L-aspartate ligase (AMP-forming) (rxn01434_c), EC 6.3.4.5
   ATP + L-Aspartate + Citrulline ⇌ PPi + AMP + 2 H+ + L-Argininosuccinate  (cytosol)
   Genes: 1590_._141_._peg_._651

11. 2-(Nomega-L-arginino)succinate arginine-lyase (fumarate-forming) (rxn00802_c), EC 4.3.2.1
   L-Argininosuccinate ⇌ L-Arginine + Fumarate  (cytosol)
   Genes: 1590_._141_._peg_._650

12. L-Aspartate ammonia-lyase (rxn00347_c), EC 3.5.1.38, 4.3.1.1
   L-Aspartate ⇌ NH3 + Fumarate  (cytosol)
   Genes: 1590_._141_._peg_._2444

13. Succinate-semialdehyde:NAD+ oxidoreductase (rxn00508_c), EC 1.2.1.16, 1.2.1.24
   H2O + NAD + 4-Oxobutanoate → NADH + Succinate + 2 H+  (cytosol)
   Genes: 1590_._141_._peg_._2204

14. Carbon-dioxide:ammonia ligase (ADP-forming,carbamate-phosphorylating) (rxn00113_c), EC 6.3.4.16, 6.3.4.16-
   H2O + 2 ATP + CO2 + NH3 ⇌ 2 ADP + Phosphate + 3 H+ + Carbamoylphosphate  (cytosol)
   Genes: 1590_._141_._peg_._1328 or 1590_._141_._peg_._834 or 1590_._141_._peg_._835 or 1590_._141_._peg_._836